NT5004 (franciscozorrilla/melanie_screen_GEMs): Lipopolysaccharide Biosynthesis / Recycling
Organism: an organism or community that the file does not name
55 reactions and 26 genes.
The model file names no subsystems; reactions are grouped by the subsystem or pathway that their identifiers have in BiGG, VMH, KEGG or MetaCyc, so a group may be only a fragment of its pathway.

reaction | equation | compartment | EC | gene rule | PMID
K2L4Aabctex: KDO(2)-lipid IV A transport via ABC system (periplasm to extracellular) | ATP [cytosol] + H2O [cytosol] + KDO(2)-lipid IV(A) [periplasm] => ADP [cytosol] + H+ [cytosol] + Phosphate [cytosol] + KDO(2)-lipid IV(A) [extracellular space] | several | - | NZ_CP040530_1_1733 or (NZ_CP040530_1_1733 and NZ_CP040530_1_277 and NZ_CP040530_1_3553) | -
KDOPS: 3-deoxy -D-manno-octulosonic -acid 8-phosphate synthase | D-Arabinose 5-phosphate + H2O + Phosphoenolpyruvate => 3-Deoxy-D-manno-octulosonate 8-phosphate + Phosphate | cytosol | 2.5.1.55 | NZ_CP040530_1_2228 | -
KDOPP: 3-deoxy-manno-octulosonate-8-phosphatase | H2O + 3-Deoxy-D-manno-octulosonate 8-phosphate => 3-Deoxy-D-manno-2-octulosonate + Phosphate | cytosol | 3.1.3.45 | NZ_CP040530_1_4415 | -
KDOCT2: 3-deoxy-manno-octulosonate cytidylyltransferase | CTP + 3-Deoxy-D-manno-2-octulosonate => CMP-3-deoxy-D-manno-octulosonate + Diphosphate | cytosol | 2.7.7.38 | NZ_CP040530_1_3463 | -
MOAT: 3-deoxy-D-manno-octulosonic acid transferase | CMP-3-deoxy-D-manno-octulosonate + 2,3,2'3'-Tetrakis(beta-hydroxymyristoyl)-D-glucosaminyl-1,6-beta-D-glucosamine 1,4'-bisphosphate => CMP + H+ + KDO-lipid IV(A) | cytosol | 2.4.99.12 | NZ_CP040530_1_607 | -
MOAT2: 3-deoxy-D-manno-octulosonic acid transferase | CMP-3-deoxy-D-manno-octulosonate + KDO-lipid IV(A) => CMP + H+ + KDO(2)-lipid IV(A) | cytosol | 2.4.99.13 | NZ_CP040530_1_607 | -
EDTXS1: Endotoxin Synthesis (lauroyl transferase) | Dodecanoyl-ACP (n-C12:0ACP) + KDO(2)-lipid IV(A) => Acyl carrier protein + KDO(2)-lipid IV(A) with laurate | cytosol | 2.3.1.241 | - | -
UAGAAT: UDP-N-acetylglucosamine acyltransferase | (R)-3-Hydroxytetradecanoyl-[acyl-carrier protein] + UDP-N-acetyl-D-glucosamine <=> Acyl carrier protein + UDP-3-O-(3-hydroxytetradecanoyl)-N-acetylglucosamine | cytosol | 2.3.1.129 | NZ_CP040530_1_1220 or NZ_CP040530_1_1243 or NZ_CP040530_1_2107 or (NZ_CP040530_1_1220 and NZ_CP040530_1_1243) | -
UAGAATN: UDP-2-N-acetylglucose-2,3-diamine acyltransferase | (R)-3-Hydroxytetradecanoyl-[acyl-carrier protein] + UDP-2-N-acetylglucose-2,3-diamine <=> Acyl carrier protein + H+ + UDP-3-N-(3-hydroxytetradecanoyl)-2-N-acetylglucosediamine | cytosol | - | NZ_CP040530_1_2107 | -
UHGADAN: UDP-3-N-2-N-acetylglucosediamine deacetylase | H2O + UDP-3-N-(3-hydroxytetradecanoyl)-2-N-acetylglucosediamine => Acetate + UDP-3-N-(3-hydroxytetradecanoyl)-glucose-2,3-diamine | cytosol | - | - | -
U23GAATN: UDP-3-N-(3-hydroxymyristoyl)glucosediamine 2-N-acyltransferase | (R)-3-Hydroxytetradecanoyl-[acyl-carrier protein] + UDP-3-N-(3-hydroxytetradecanoyl)-glucose-2,3-diamine => Acyl carrier protein + H+ + UDP-2,3-bis(3-hydroxytetradecanoyl)glucosediamine | cytosol | - | NZ_CP040530_1_2109 | -
LPADSSN: Lipid A disaccaride synthase (glucosediaminyl) | 2,3-Bis(3-hydroxytetradecanoyl)-beta-D-glucosediamine 1-phosphate + UDP-2,3-bis(3-hydroxytetradecanoyl)glucosediamine => H+ + UDP + Lipid A Disaccharide (glucosediaminyl) | cytosol | - | NZ_CP040530_1_1901 | -
TDSKN: Tetraacyldisaccharide 4'kinase (glucosediaminyl) | ATP + Lipid A Disaccharide (glucosediaminyl) => ADP + H+ + 2,3,2'3'-Tetrakis(beta-hydroxymyristoyl)-D-glucosaminyl-1,6-beta-D-glucosediaminyl 1,4'-bisphosphate | cytosol | - | NZ_CP040530_1_4618 | -
MOATN: 3-deoxy-D-manno-octulosonic acid transferase (glucosediaminyl) | CMP-3-deoxy-D-manno-octulosonate + 2,3,2'3'-Tetrakis(beta-hydroxymyristoyl)-D-glucosaminyl-1,6-beta-D-glucosediaminyl 1,4'-bisphosphate => CMP + H+ + KDO-lipid IV(A) (glucosediaminyl) | cytosol | - | NZ_CP040530_1_607 | -
MOAT2N: 3-deoxy-D-manno-octulosonic acid transferase (glucosediaminyl) | CMP-3-deoxy-D-manno-octulosonate + KDO-lipid IV(A) (glucosediaminyl) => CMP + H+ + KDO(2)-lipid IV(A) (glucosediaminyl) | cytosol | - | NZ_CP040530_1_607 | -
EDTXS1N: Endotoxin Synthesis (lauroyl transferase) (glucosediaminyl) | Dodecanoyl-ACP (n-C12:0ACP) + KDO(2)-lipid IV(A) (glucosediaminyl) => Acyl carrier protein + KDO(2)-lipid IV(A) with laurate (glucosediaminyl) | cytosol | - | - | -
EDTXS2N: Endotoxin Synthesis (myristoyl transferase) (glucosediaminyl) | Myristoyl-ACP (n-C14:0ACP) + KDO(2)-lipid IV(A) with laurate (glucosediaminyl) => Acyl carrier protein + KDO(2)-lipid (A) (glucosediaminyl) | cytosol | - | - | -
HEPT1N: Heptosyltransferase I (LPS core synthesis) (glucosediaminyl) | ADP-L-glycero-D-manno-heptose + KDO(2)-lipid (A) (glucosediaminyl) => ADP + H+ + Heptosyl-kdo2-lipidA (glucosediaminyl) | cytosol | - | - | -
HEPT2N: Heptosyltransferase II (LPS core synthesis) (glucosediaminyl) | ADP-L-glycero-D-manno-heptose + Heptosyl-kdo2-lipidA (glucosediaminyl) => ADP + H+ + Heptosyl-heptosyl-kdo2-lipidA (glucosediaminyl) | cytosol | - | NZ_CP040530_1_1247 | -
GLCTR4N: Glucosyltransferase (LPS core synthesis) (glucosediamine) (glucosyl-(1->4Hep1)-heptosyl-(1->3)-heptosyl-(1->5)-kdo2-lipidA) | UDPglucose + Heptosyl-heptosyl-kdo2-lipidA (glucosediaminyl) => H+ + UDP + Glucosyl-heptosyl-heptosyl-kdo2-lipidA (glucosediamine) | cytosol | - | - | -
HEPT5N: Heptosyltransferase (LPS core synthesis) (glucosediamine) (heptosyl-(1->3Hep2)-glucosyl-(1->4Hep1)-heptosyl-(1->3)-heptosyl-(1->5)-kdo2-lipidA) | ADP-L-glycero-D-manno-heptose + Glucosyl-heptosyl-heptosyl-kdo2-lipidA (glucosediamine) => ADP + H+ + Heptosyl-glucosyl-heptosyl-heptosyl-kdo2-lipidA (glucosediamine) | cytosol | - | - | -
GM2LIPAabcpp: Geobacter metallireucens modelified lipid A transport via ABC system (periplasm) | ATP [cytosol] + H2O [cytosol] + Heptosyl-glucosyl-heptosyl-heptosyl-kdo2-lipidA (glucosediamine) [cytosol] => ADP [cytosol] + H+ [cytosol] + Phosphate [cytosol] + Heptosyl-glucosyl-heptosyl-heptosyl-kdo2-lipidA (glucosediamine) [periplasm] | several | - | NZ_CP040530_1_1270 | -
LA4NTGM2pp: 4-amino-4-deoxy-L-arabinotransferase (LPS lipid A modification, periplasmic face of membrane)) | Undecaprenyl phosphate-4-amino-4-deoxy-L-arabinose + Heptosyl-glucosyl-heptosyl-heptosyl-kdo2-lipidA (glucosediamine) => Undecaprenyl phosphate + 4-Amino-4-deoxy-L-arabinose modified core oligosaccharide lipid A (G. metallireducens, variant 2) | periplasm | - | - | -
GM2LIPAabctex: G. metallireducens core lipid A transport via ABC system (periplasm to extracellular) | ATP [cytosol] + H2O [cytosol] + 4-Amino-4-deoxy-L-arabinose modified core oligosaccharide lipid A (G. metallireducens, variant 2) [periplasm] => ADP [cytosol] + H+ [cytosol] + Phosphate [cytosol] + 4-Amino-4-deoxy-L-arabinose modified core oligosaccharide lipid A (G. metallireducens, variant 2) [extracellular space] | several | - | NZ_CP040530_1_1733 and NZ_CP040530_1_277 and NZ_CP040530_1_3553 | -
UDCPPtppi: Undecaprenyl phosphate transport (cytoplasm to periplasm) | Undecaprenyl phosphate [periplasm] => Undecaprenyl phosphate [cytosol] | several | - | - | -
OGLT: Galactosyltransferase LPS O antigen biosynthesis | Undecaprenyl phosphate + UDPgalactose => UMP + Undecaprenyl-diphosphate-galactose | cytosol | - | - | -
ORLT: Rhamnosyl transferase LPS O antigen biosynthesis | DTDP-L-rhamnose + Undecaprenyl-diphosphate-galactose => DTDP + H+ + Undecaprenyl-diphosphate-galactose-rhamnose | cytosol | - | - | -
OMLT: Mannosyl transferase LPS O antigen biosynthesis | GDP-D-mannose + Undecaprenyl-diphosphate-galactose-rhamnose => GDP + H+ + Undecaprenyl-diphosphate-galactose-rhamnose-mannose | cytosol | - | - | -
OALT: Abequosyl transferase LPS O antigen biosynthesis | Undecaprenyl-diphosphate-galactose-rhamnose-mannose + CDP-abequose => CDP + H+ + Undecaprenyl diphosphate galactose-rhamnose-mannose-abequose | cytosol | - | - | -
USHDN: UDP-N-2,N-3-di-(3-hydroxyacyl)glucosediamine pyrophosphatase | H2O + UDP-2,3-bis(3-hydroxytetradecanoyl)glucosediamine => 2 H+ + UMP + 2,3-Bis(3-hydroxytetradecanoyl)-beta-D-glucosediamine 1-phosphate | cytosol | - | NZ_CP040530_1_1584 | -
UHGADA: UDP-3-O-acetylglucosamine deacetylase | H2O + UDP-3-O-(3-hydroxytetradecanoyl)-N-acetylglucosamine => Acetate + UDP-3-O-(3-hydroxytetradecanoyl)-D-glucosamine | cytosol | 3.5.1.108 | NZ_CP040530_1_2108 | -
U23GAAT: UDP-3-O-(3-hydroxymyristoyl)glucosamine acyltransferase | (R)-3-Hydroxytetradecanoyl-[acyl-carrier protein] + UDP-3-O-(3-hydroxytetradecanoyl)-D-glucosamine => Acyl carrier protein + H+ + UDP-2,3-bis(3-hydroxytetradecanoyl)glucosamine | cytosol | 2.3.1.191 | NZ_CP040530_1_2109 | -
LPADSS: Lipid A disaccaride synthase | 2,3-Bis(3-hydroxytetradecanoyl)-beta-D-glucosaminyl 1-phosphate + UDP-2,3-bis(3-hydroxytetradecanoyl)glucosamine => H+ + Lipid A Disaccharide + UDP | cytosol | 2.4.1.182 | NZ_CP040530_1_1901 | -
TDSK: Tetraacyldisaccharide 4'kinase | ATP + Lipid A Disaccharide => ADP + H+ + 2,3,2'3'-Tetrakis(beta-hydroxymyristoyl)-D-glucosaminyl-1,6-beta-D-glucosamine 1,4'-bisphosphate | cytosol | 2.7.1.130 | NZ_CP040530_1_4618 | -
USHD: UDP-sugar hydrolase | H2O + UDP-2,3-bis(3-hydroxytetradecanoyl)glucosamine => 2 H+ + 2,3-Bis(3-hydroxytetradecanoyl)-beta-D-glucosaminyl 1-phosphate + UMP | cytosol | 3.6.1.54 | NZ_CP040530_1_1584 | -
EDTXS2: Endotoxin Synthesis (myristoyl transferase) | KDO(2)-lipid IV(A) with laurate + Myristoyl-ACP (n-C14:0ACP) => Acyl carrier protein + KDO(2)-lipid (A) | cytosol | 2.3.1.243 | - | -
LIPAabcpp: Lipid A transport via ABC system (periplasm) | ATP [cytosol] + H2O [cytosol] + KDO(2)-lipid (A) [cytosol] => ADP [cytosol] + H+ [cytosol] + Phosphate [cytosol] + KDO(2)-lipid (A) [periplasm] | several | - | NZ_CP040530_1_1270 or NZ_CP040530_1_2195 | -
LIPAabctex: Lipid A transport via ABC system (periplasm to extracellular) | ATP [cytosol] + H2O [cytosol] + KDO(2)-lipid (A) [periplasm] => ADP [cytosol] + H+ [cytosol] + Phosphate [cytosol] + KDO(2)-lipid (A) [extracellular space] | several | - | NZ_CP040530_1_1733 or (NZ_CP040530_1_1733 and NZ_CP040530_1_277 and NZ_CP040530_1_3553) | -
PETNT161pp: Phosphoethanolamine transferase (c-C16:1) | KDO(2)-lipid (A) + Phosphatidylethanolamine (dihexadec-9enoyl, n-C16:1) => 1,2-Diacyl-sn-glycerol (dihexadec-9-enoyl, n-C16:1) + Phosphoethanolamine KDO(2)-lipid (A) | periplasm | - | NZ_CP040530_1_4556 | -
ENLIPAabctex: Phosphoethanolamine lipid A transport via ABC system (periplasm to extracellular) | ATP [cytosol] + H2O [cytosol] + Phosphoethanolamine KDO(2)-lipid (A) [periplasm] => ADP [cytosol] + H+ [cytosol] + Phosphate [cytosol] + Phosphoethanolamine KDO(2)-lipid (A) [extracellular space] | several | - | NZ_CP040530_1_1733 | -
PETNT181pp: Phosphoethanolamine transferase (c-C16:1) | KDO(2)-lipid (A) + Phosphatidylethanolamine (dioctadec-11-enoyl, n-C18:1) => 1,2-Diacyl-sn-glycerol (dioctadec-11-enoyl, n-C18:1) + Phosphoethanolamine KDO(2)-lipid (A) | periplasm | - | NZ_CP040530_1_4556 | -
EDTXS3: Endotoxin Synthesis (palmitoleoyl ACP) | Cis-hexadec-9-enoyl-[acyl-carrier protein] (n-C16:1) + KDO(2)-lipid IV(A) => Acyl carrier protein + KDO(2)-lipid IV(A) with palmitoleoyl | cytosol | - | - | -
EDTXS4: Endotoxin Synthesis (myristoyl transferase) | KDO(2)-lipid IV(A) with palmitoleoyl + Myristoyl-ACP (n-C14:0ACP) => Acyl carrier protein + Cold adapted KDO(2)-lipid (A) | cytosol | - | - | -
LIPACabcpp: Lipid (cold) A transport via ABC system (periplasm) | ATP [cytosol] + H2O [cytosol] + Cold adapted KDO(2)-lipid (A) [cytosol] => ADP [cytosol] + H+ [cytosol] + Phosphate [cytosol] + Cold adapted KDO(2)-lipid (A) [periplasm] | several | - | NZ_CP040530_1_2195 | -
CLIPAabctex: Cold lipid A transport via ABC system (periplasm to extracellular) | ATP [cytosol] + H2O [cytosol] + Cold adapted KDO(2)-lipid (A) [periplasm] => ADP [cytosol] + H+ [cytosol] + Phosphate [cytosol] + Cold adapted KDO(2)-lipid (A) [extracellular space] | several | - | NZ_CP040530_1_1733 | -
S7PI: Sedoheptulose 7-phosphate isomerase | Sedoheptulose 7-phosphate => D-Glycero-D-manno-heptose 7-phosphate | cytosol | 5.3.1.28 | NZ_CP040530_1_3183 | -
GMHEPK: D-glycero-D-manno-heptose 7-phosphate kinase | ATP + D-Glycero-D-manno-heptose 7-phosphate => ADP + D-Glycero-D-manno-heptose 1,7-bisphosphate + H+ | cytosol | - | - | -
GMHEPPA: D-glycero-D-manno-heptose 1,7-bisphosphate phosphatase | D-Glycero-D-manno-heptose 1,7-bisphosphate + H2O => D-Glycero-D-manno-heptose 1-phosphate + Phosphate | cytosol | - | NZ_CP040530_1_3185 | -
GMHEPAT: D-glycero-D-manno-hepose 1-phosphate adenyltransferase | ATP + D-Glycero-D-manno-heptose 1-phosphate + H+ => ADP-D-glycero-D-manno-heptose + Diphosphate | cytosol | 2.7.7.70 | - | -
AGMHE: ADP-D-glycero-D-manno-heptose epimerase | ADP-D-glycero-D-manno-heptose => ADP-L-glycero-D-manno-heptose | cytosol | 5.1.3.20 | NZ_CP040530_1_949 | -
UACGAMDH: UDP-N-acetylglucosamine 3-dehydrogenase, NAD-dependent | NAD+ + UDP-N-acetyl-D-glucosamine <=> H+ + NADH + UDP-2-acetamido-2-deoxy-alpha-D-ribo-hexopyranos-3-ulose | cytosol | - | NZ_CP040530_1_16 | -
UACGAMOAT: UDP-2-acetamido-2-deoxy-alpha-D-ribo-hexopyranos-3-ulose 3-aminotransferase | L-Glutamate + UDP-2-acetamido-2-deoxy-alpha-D-ribo-hexopyranos-3-ulose <=> 2-Oxoglutarate + UDP-2-N-acetylglucose-2,3-diamine | cytosol | - | NZ_CP040530_1_1261 | -
UDPKAAT: UDP-4''-ketopentose:UDP-4-amino-4-deoxy-L-arabinose aminotransferase | L-Glutamate + UDP-4-keto-pyranose <=> 2-Oxoglutarate + Uridine 5''-diphospho-{beta}-4-deoxy-4-amino-L-arabinose | cytosol | 2.6.1.87 | NZ_CP040530_1_3322 or NZ_CP040530_1_750 | -
UDPGDC: UDP-glucuronate C-4'' decarboxylase | NAD+ + UDP-D-glucuronate => CO2 + NADH + UDP-4-keto-pyranose | cytosol | 1.1.1.305 | - | -
ULA4Ntppi: Transport (cytoplasm to periplasm) | Undecaprenyl phosphate-4-amino-4-deoxy-L-arabinose [cytosol] => Undecaprenyl phosphate-4-amino-4-deoxy-L-arabinose [periplasm] | several | - | - | -

Genes: NZ_CP040530_1_949, NZ_CP040530_1_1733, NZ_CP040530_1_1270, NZ_CP040530_1_277, NZ_CP040530_1_3553, NZ_CP040530_1_3185, NZ_CP040530_1_1247, NZ_CP040530_1_3463, NZ_CP040530_1_4415, NZ_CP040530_1_2228, NZ_CP040530_1_2195, NZ_CP040530_1_1901, NZ_CP040530_1_607, NZ_CP040530_1_4556, NZ_CP040530_1_3183, NZ_CP040530_1_4618, NZ_CP040530_1_2109, NZ_CP040530_1_16, NZ_CP040530_1_1261, NZ_CP040530_1_1220, NZ_CP040530_1_1243, NZ_CP040530_1_2107, NZ_CP040530_1_3322, NZ_CP040530_1_750, NZ_CP040530_1_2108, NZ_CP040530_1_1584